1_BLASTP (AuReMe/MeneVal): purine deoxyribonucleosides degradation I
Organism: an organism or community that the file does not name
4 reactions and 2 genes.
The model file names no subsystems; reactions are grouped by the subsystem or pathway that their identifiers have in BiGG, VMH, KEGG or MetaCyc, so a group may be only a fragment of its pathway.

reaction | equation | compartment | EC | gene rule | PMID
Adenosine deaminase | H+ + H2O + 2'-deoxyadenosine → 2'-deoxyinosine + ammonium | cytosol | - | c2015 | -
Purine nucleoside phosphorylase | phosphate + 2'-deoxyinosine ⇌ 2-deoxy-α-D-ribose 1-phosphate + hypoxanthine | cytosol | - | c5468 | -
Purine nucleoside phosphorylase | 2'-deoxyadenosine + phosphate ⇌ 2-deoxy-α-D-ribose 1-phosphate + adenine | cytosol | - | c5468 | -
Purine nucleoside phosphorylase | 2'-deoxyguanosine + phosphate ⇌ 2-deoxy-α-D-ribose 1-phosphate + guanine | cytosol | - | c5468 | -